Cysteine and methionine metabolism in Brucella suis VBI22
Subsystem of Path2Models BMID000000140389, a genome-scale metabolic model of Brucella suis VBI22. It holds 36 reactions and 31 genes.
The model assigns no subsystems; reactions are grouped by the KEGG pathway of their KEGG reaction, so a group may be only a fragment of its pathway. Arrows are two-way because the pipeline did not curate directions.

reaction | equation | compartment | EC | gene rule | PMID
ATP:L-aspartate 4-phosphotransferase | ATP + L-aspartate(1-) <-> 4-phosphonato-L-aspartic acid(2-) + ADP | intracellular | 2.7.2.4 | BSVBI22_A1867 or MetaCyc_GJTI_1911_MONOMER | -
L-Aspartate-4-semialdehyde:NADP+ oxidoreductase (phosphorylating) | H(+) + 4-phosphonato-L-aspartic acid(2-) + NADPH <-> L-aspartate 4-semialdehyde + NADP(+) + phosphate | intracellular | 1.2.1.11 | BSVBI22_B0879 or MetaCyc_GJTI_3114_MONOMER | -
L-Homoserine:NAD+ oxidoreductase | H(+) + NADH(2-) + L-aspartate 4-semialdehyde <-> L-homoserine zwitterion + NAD(+) | intracellular | 1.1.1.3 | BSVBI22_A1270 | -
L-homoserine:NADP+ oxidoreductase | H(+) + L-aspartate 4-semialdehyde + NADPH <-> L-homoserine zwitterion + NADP(+) | intracellular | 1.1.1.3 | BSVBI22_A1270 or MetaCyc_GJTI_1293_MONOMER | -
Succinyl-CoA:L-homoserine O-succinyltransferase | CoA + O-succinyl-L-homoserinate(1-) <-> L-homoserine zwitterion + succinyl-CoA(5-) | intracellular | 2.3.1.46 | BSVBI22_B0481 | -
Acetyl-CoA:L-homoserine O-acetyltransferase | CoA + O-acetyl-L-homoserine zwitterion <-> acetyl-CoA(4-) + L-homoserine zwitterion | intracellular | 2.3.1.31 | - | -
acetyl-CoA:L-serine O-acetyltransferase | CoA + O-acetyl-L-serine zwitterion <-> acetyl-CoA(4-) + L-serine | intracellular | 2.3.1.30 | BSVBI22_A1258 or MetaCyc_GJTI_1281_MONOMER | -
L-Serine hydro-lyase | 2-aminoacrylic acid + H2O <-> L-serine | intracellular | 4.3.1.17 | BSVBI22_A1171 | -
L-serine hydro-lyase (adding homocysteine; L-cystathionine-forming) | H2O + L-cystathionine dizwitterion <-> homocysteine zwitterion + L-serine | intracellular | 4.2.1.22 | MetaCyc_GJTI_1067_MONOMER | -
O4-succinyl-L-homoserine:hydrogen sulfide S-(3-amino-3-carboxypropyl)transferase | O-succinyl-L-homoserinate(1-) + hydrogen sulfide <-> homocysteine zwitterion + succinate(2-) | intracellular | 2.5.1.-, 2.5.1.48, 4.2.99.9 | BSVBI22_A0306 or MetaCyc_GJTI_311_MONOMER | -
5-Methyltetrahydrofolate:L-homocysteine S-methyltransferase | L-methionine zwitterion + (6S)-5,6,7,8-tetrahydrofolate <-> homocysteine zwitterion + 5-methyltetrahydrofolate(2-) | intracellular | 2.1.1.13, 2.1.1.14 | BSVBI22_A0188 or MetaCyc_GJTI_189_MONOMER | -
L-cystathionine L-homocysteine-lyase (deaminating; pyruvate-forming) | H2O + L-cystathionine dizwitterion <-> homocysteine zwitterion + NH4(+) + pyruvate | intracellular | 4.4.1.8 | BSVBI22_A0735 or MetaCyc_GJTI_744_MONOMER | -
S-Adenosyl-L-homocysteine hydrolase | S-adenosyl-L-homocysteine + H2O <-> homocysteine zwitterion + adenosine | intracellular | 3.3.1.1 | BSVBI22_A2093 or MetaCyc_GJTI_2140_MONOMER | -
O-acetyl-L-homoserine:hydrogen sulfide S-(3-amino-3-carboxypropyl)transferase | O-acetyl-L-homoserine zwitterion + hydrogen sulfide <-> homocysteine zwitterion + acetate | intracellular | 2.5.1.49, 4.2.99.10, 4.2.99.8 | BSVBI22_A0789 or MetaCyc_GJTI_799_MONOMER | -
O3-acetyl-L-serine:hydrogen-sulfide 2-amino-2-carboxyethyltransferase | acetate + L-cysteine zwitterion <-> O-acetyl-L-serine zwitterion + hydrogen sulfide | intracellular | 2.5.1.47, 2.5.1.49, 2.5.1.65, 4.2.99.8 | BSVBI22_A1049 or MetaCyc_GJTI_1067_MONOMER | -
O3-Acetyl-L-serine acetate-lyase (adding hydrogen sulfide) | H(+) + S-sulfo-L-cysteine + acetate <-> trioxidosulfanidosulfate(1-) + O-acetyl-L-serine zwitterion | intracellular | 2.5.1.47, 2.5.1.48 | MetaCyc_GJTI_1067_MONOMER | -
3-Mercaptopyruvate:cyanide sulfurtransferase | pyruvate + trioxidosulfanidosulfate(1-) <-> 3-mercaptopyruvate + HSO(3)(-) | intracellular | 2.8.1.2 | BSVBI22_A1051 | -
L-cysteine:2-oxoglutarate aminotransferase | 2-oxoglutarate + L-cysteine zwitterion <-> 3-mercaptopyruvate + glutamate(1-) | intracellular | 2.6.1.1 | BSVBI22_A1489 | -
L-Cysteine:2-oxoglutarate aminotransferase | 2-oxoglutarate + L-cysteine zwitterion <-> 3-mercaptopyruvate + L-glutamate | intracellular | 2.6.1.1, 2.6.1.3 | BSVBI22_A1489 | -
L-cysteate:2-oxoglutarate aminotransferase | 2-oxoglutarate + L-cysteate(1-) <-> 3-sulfonatopyruvate(2-) + L-glutamate | intracellular | 2.6.1.1 | BSVBI22_A1489 or MetaCyc_GJTI_1516_MONOMER | -
3-sulfino-L-alanine:2-oxoglutarate aminotransferase | 2-oxoglutarate + 3-sulfino-L-alanine <-> 3-sulfinyl-pyruvate + L-glutamate | intracellular | 2.6.1.-, 2.6.1.1 | BSVBI22_A1489 | -
O-acetyl-L-homoserine acetate-lyase (L-homocysteine forming) | H(+) + thioredoxin + trioxidosulfanidosulfate(1-) + O-acetyl-L-homoserine zwitterion <-> homocysteine zwitterion + thioredoxin disulfide + acetate + HSO(3)(-) | intracellular | 2.5.1.49 | BSVBI22_A0789 | -
S-Adenosyl-L-methionine:L-homocysteine S-methyltransferase | H(+) + S-adenosyl-L-homocysteine + L-methionine zwitterion <-> homocysteine zwitterion + S-adenosyl-L-methionine | intracellular | 2.1.1.-, 2.1.1.10 | BSVBI22_A0188 | -
ATP:L-methionine S-adenosyltransferase | H2O + ATP + L-methionine zwitterion <-> diphosphate(3-) + S-adenosyl-L-methionine + phosphate | intracellular | 2.5.1.6 | BSVBI22_A2156 or MetaCyc_GJTI_2203_MONOMER | -
Trimethylaminoacetate:L-homosysteine S-methyltransferase | homocysteine zwitterion + betaine <-> N,N-dimethylglycine zwitterion + L-methionine zwitterion | intracellular | 2.1.1.5 | BSVBI22_A0188 | -
L-methionine methanethiol-lyase (deaminating;2-oxobutanoate-forming) | H2O + L-methionine zwitterion <-> NH4(+) + 2-oxobutanoate + methanethiol | intracellular | 4.4.1.11 | BSVBI22_A1961 or MetaCyc_GJTI_2006_MONOMER | -
L-cystathionine cysteine-lyase (deaminating; 2-oxobutanoate-forming) | H2O + L-cystathionine dizwitterion <-> NH4(+) + 2-oxobutanoate + L-cysteine zwitterion | intracellular | 4.4.1.1 | MetaCyc_GJTI_1067_MONOMER | -
L-Cysteine hydrogen-sulfide-lyase (deaminating; pyruvate-forming) | H2O + L-cysteine zwitterion <-> H(+) + NH4(+) + pyruvate + hydrogen sulfide | intracellular | 4.1.99.1, 4.4.1.1, 4.4.1.8 | BSVBI22_A0735 | -
L-Cystine L-Cysteine-lyase (deaminating) | H2O + L-cystine zwitterion <-> NH4(+) + pyruvate + 3-disulfanyl-L-alanine zwitterion | intracellular | 4.4.1.1, 4.4.1.8 | BSVBI22_A0735 | -
O-Succinyl-L-homoserine succinate-lyase (adding cysteine) | H(+) + succinate(2-) + L-cystathionine dizwitterion <-> L-cysteine zwitterion + O-succinyl-L-homoserinate(1-) | intracellular | 2.5.1.48, 4.2.99.9 | MetaCyc_GJTI_744_MONOMER | -
5-Methyltetrahydropteroyltri-L-glutamate:L-homocysteine S-methyltransferase | homocysteine zwitterion + 5-methyltetrahydropteroyltri-L-glutamate(4-) <-> tetrahydropteroyltri-L-glutamate(4-) + L-methionine zwitterion | intracellular | 2.1.1.14 | BSVBI22_A0188 | -
S-(5-deoxy-D-ribos-5-yl)-L-homocysteine homocysteine-lyase [(4S)-4,5-dihydroxypentan-2,3-dione-forming] | homocysteine zwitterion + (S)-4,5-dihydroxypentane-2,3-dione <-> S-(5-deoxy-D-ribos-5-yl)-L-homocysteine zwitterion | intracellular | 4.4.1.21 | - | -
S-Adenosyl-L-homocysteine homocysteinylribohydrolase | adenine + S-(5-deoxy-D-ribos-5-yl)-L-homocysteine zwitterion <-> S-adenosyl-L-homocysteine + H2O | intracellular | 3.2.2.9 | BSVBI22_B0356 or MetaCyc_GJTI_2586_MONOMER | -
Methylthioadenosine methylthioribohydrolase | adenine + 5-S-methyl-5-thio-alpha-D-ribofuranose <-> 5'-S-methyl-5'-thioadenosine + H2O | intracellular | 3.2.2.16, 3.2.2.9 | BSVBI22_B0356 or MetaCyc_GJTI_2586_MONOMER | -
S-methyl-5'-thioadenosine:phosphate S-methyl-5-thio-alpha-D-ribosyl-transferase | adenine + S-methyl-5-thio-alpha-D-ribose 1-phosphate(2-) <-> 5'-S-methyl-5'-thioadenosine + phosphate | intracellular | 2.4.2.28 | MetaCyc_GJTI_2586_MONOMER | -
5-Methylthio-5-deoxy-D-ribose-1-phosphate ketol-isomerase | S-methyl-5-thio-alpha-D-ribose 1-phosphate(2-) <-> S-methyl-5-thio-D-ribulose 1-phosphate(2-) | intracellular | 5.3.1.23 | - | -